Valine, leucine and isoleucine degradation in Bacillus cereus 03BB108
Subsystem of Bacillus_cereus_03BB108_SEED_model (yw595/SEED), a genome-scale metabolic model of Bacillus cereus 03BB108. It holds 22 reactions and 18 genes.
The model file names no subsystems; reactions are grouped by the subsystem or pathway that their identifiers have in BiGG, VMH, KEGG or MetaCyc, so a group may be only a fragment of its pathway.

1. L-Isoleucine:2-oxoglutarate aminotransferase (rxn01575), EC 2.6.1.42
   2-Oxoglutarate + L-Isoleucine <=> L-Glutamate + 3MOP  (cytosol)
   Genes: (peg.4969) or (peg.2586)

2. L-Leucine:2-oxoglutarate aminotransferase (rxn00806), EC 2.6.1.6
   2-Oxoglutarate + L-Leucine <=> L-Glutamate + 4MOP  (cytosol)
   Genes: (peg.4969) or (peg.2586)

3. L-Valine:2-oxoglutarate aminotransferase (rxn00903), EC 2.6.1.6
   2-Oxoglutarate + L-Valine <=> L-Glutamate + 3-Methyl-2-oxobutanoate  (cytosol)
   Genes: (peg.4969) or (peg.2586)

4. rxn07430, EC 1.2.4.4
   TPP + H+ + 3-Methyl-2-oxobutanoate => CO2 + 2-Methyl-1-hydroxypropyl-TPP  (cytosol)
   Genes: peg.4028 and peg.4029

5. rxn07431, EC 1.2.4.4
   Lipoamide + 2-Methyl-1-hydroxypropyl-TPP <=> TPP + S-(2-Methylpropionyl)-dihydrolipoamide  (cytosol)
   Genes: peg.4028 and peg.4029

6. rxn07435, EC 1.2.4.4
   Lipoamide + 2-Methyl-1-hydroxybutyl-TPP <=> TPP + S-(2-Methylbutanoyl)-dihydrolipoamide-E  (cytosol)
   Genes: peg.4028 and peg.4029

7. rxn07434, EC 1.2.4.4
   TPP + H+ + 3MOP => CO2 + 2-Methyl-1-hydroxybutyl-TPP  (cytosol)
   Genes: peg.4028 and peg.4029

8. rxn07432, EC 1.2.4.4
   TPP + H+ + 4MOP => CO2 + 3-Methyl-1-hydroxybutyl-TPP  (cytosol)
   Genes: peg.4028 and peg.4029

9. rxn07433, EC 1.2.4.4
   Lipoamide + 3-Methyl-1-hydroxybutyl-TPP <=> TPP + S-(3-Methylbutanoyl)-dihydrolipoamide-E  (cytosol)
   Genes: peg.4028 and peg.4029

10. 3-methylbutanoyl-CoA:enzyme N6-(dihydrolipoyl)lysine (rxn06586), EC 2.3.1.168
   Dihydrolipoamide + Isovaleryl-CoA <=> CoA + S-(3-Methylbutanoyl)-dihydrolipoamide-E  (cytosol)
   Genes: peg.4030

11. (S)-2-methylbutanoyl-CoA:enzyme N6-(dihydrolipoyl)lysine (rxn06335), EC 2.3.1.168
   Dihydrolipoamide + 2-Methylbutyryl-CoA <=> CoA + S-(2-Methylbutanoyl)-dihydrolipoamide-E  (cytosol)
   Genes: peg.4030

12. 2-methylpropanoyl-CoA:enzyme N6-(dihydrolipoyl)lysine (rxn01925), EC 2.3.1.168
   Dihydrolipoamide + Isobutyryl-CoA <=> CoA + S-(2-Methylpropionyl)-dihydrolipoamide  (cytosol)
   Genes: peg.4030

13. L-Valine:NAD+ oxidoreductase(deaminating) (rxn01045), EC 1.4.1.9
   H2O + NAD + L-Valine <=> NADH + NH3 + H+ + 3-Methyl-2-oxobutanoate  (cytosol)
   Genes: peg.4025

14. L-leucine:NAD+ oxidoreductase(deaminating) (rxn00804), EC 1.4.1.9
   H2O + NAD + L-Leucine <=> NADH + NH3 + H+ + 4MOP  (cytosol)
   Genes: peg.4025

15. (S)-3-Hydroxyisobutyryl-CoA hydro-lyase (rxn02949), EC 4.2.1.17
   H2O + Methacrylyl-CoA <=> (S)-3-Hydroxyisobutyryl-CoA  (cytosol)
   Genes: (peg.2312) or (peg.24)

16. (S)-3-Hydroxyisobutyryl-CoA hydrolase (rxn03433), EC 3.1.2.4
   H2O + (S)-3-Hydroxyisobutyryl-CoA => CoA + H+ + 3-Hydroxyisobutyrate  (cytosol)
   Genes: peg.651

17. (S)-3-Hydroxy-3-methylglutaryl-CoA hydro-lyase (rxn01504), EC 4.2.1.18
   HMG-CoA <=> H2O + 3-Methylglutaconyl-CoA  (cytosol)
   Genes: peg.865

18. 3-Methylcrotonoyl-CoA:carbon-dioxide ligase (ADP-forming) (rxn02889), EC 6.4.1.4
   ATP + H2CO3 + Dimethylacryloyl-CoA <=> ADP + Phosphate + H+ + 3-Methylglutaconyl-CoA  (cytosol)
   Genes: peg.862 and peg.866

19. (2S,3S)-3-hydroxy-2-methylbutanoyl-CoA:NAD+ oxidoreductase (rxn02933), EC 1.1.1.35
   NAD + 2-methyl-3-hydroxy-butyryl-CoA <=> NADH + H+ + 2-Methylacetoacetyl-CoA  (cytosol)
   Genes: peg.1639

20. Propanoyl-CoA:acetyl-CoA C-acyltransferase (rxn00676), EC 2.3.1.16
   Acetyl-CoA + Propionyl-CoA <=> CoA + 2-Methylacetoacetyl-CoA  (cytosol)
   Genes: (peg.1638) or (peg.3486) or (peg.2065) or (peg.3135)

21. 3-Methylbutanoyl-CoA:(acceptor) 2,3-oxidoreductase (rxn02866), EC 1.3.99.3
   FAD + Isovaleryl-CoA <=> FADH2 + Dimethylacryloyl-CoA  (cytosol)
   Genes: peg.861

22. (2S,3S)-3-Hydroxy-2-methylbutanoyl-CoA hydro-liase (rxn02934), EC 4.2.1.17
   2-methyl-3-hydroxy-butyryl-CoA <=> H2O + Tiglyl-CoA  (cytosol)
   Genes: (peg.1639) or (peg.2312) or (peg.24)